akk_GCF_000020225.1 (Zhangjyfree/fast-mic-manuscript): norspermidine biosynthesis
Organism: an organism or community that the file does not name
3 reactions and 3 genes.

- ATP + L-Aspartate <-> ADP + 4-Phospho-L-aspartate in the cytosol. ATP:L-aspartate 4-phosphotransferase (EC 2.7.2.4), encoded by NC_010655_1_1975.
- Phosphate + NADP + L-Aspartate4-semialdehyde <-> H+ + NADPH + 4-Phospho-L-aspartate in the cytosol. L-Aspartate-4-semialdehyde:NADP+ oxidoreductase (phosphorylating) (EC 1.2.1.11), encoded by NC_010655_1_1267.
- L-Glutamate + L-Aspartate4-semialdehyde <-> 2-Oxoglutarate + L-2,4-Diaminobutyrate in the cytosol. L-2,4-diaminobutyrate:2-oxoglutarate 4-aminotransferase (EC 2.6.1.76), encoded by NC_010655_1_496.

Genes: NC_010655_1_1975, NC_010655_1_1267, NC_010655_1_496